Phenylpropanoid biosynthesis in Klebsiella pneumoniae subsp pneumoniae KPNIH4
Subsystem of AGORA2 Klebsiella pneumoniae subsp pneumoniae KPNIH4, a genome-scale metabolic model of Klebsiella pneumoniae subsp pneumoniae KPNIH4, version 2.01. It holds 4 reactions and 2 genes.
Reactions are grouped by the subsystem they have in other AGORA2 strains.

1. Coniferyl aldehyde:NADP oxidoreductase (CALDHOR)
   Coniferaldehyde + H2O + NADP+ <-> Ferulate + 2 H+ + NADPH  (cytoplasm)
   Genes: WP_002910404.1 or KPNIH4_RS06055

2. Coniferyl aldehyde:NAD oxidoreductase (CALDOR)
   Coniferaldehyde + H2O + NAD+ <-> Ferulate + 2 H+ + NADH  (cytoplasm)
   Genes: WP_002910404.1 or KPNIH4_RS06055

3. sinapoyl aldehyde:NADP oxidoreductase (SALDOR)
   H2O + NADP+ + Sinapaldehyde <-> 2 H+ + NADPH + Sinapate  (cytoplasm)
   Genes: KPNIH4_RS06055 or WP_002910404.1

4. sinapoyl aldehyde:NAD oxidoreductase (SPLALDOR)
   H2O + NAD+ + Sinapaldehyde <-> 2 H+ + NADH + Sinapate  (cytoplasm)
   Genes: WP_002910404.1 or KPNIH4_RS06055

Genes: WP_002910404.1, KPNIH4_RS06055